One subsystem of Lachnobacterium_bovis_C6A12_[LacbovC6A12_FD]-draft (thh32/MiMiC2), a genome-scale metabolic model of Lachnobacterium bovis C6A12: 3 reactions and 1 gene.

1. L-Tryptophan:2-oxoglutarate aminotransferase, EC 2.6.1.1, 2.6.1.57, 2.6.1.27
   2-Oxoglutarate + L-Tryptophan <=> L-Glutamate + Indolepyruvate  (cytosol)
   Genes: scaffold00014_44365_43208

2. L-Phenylalanine:2-oxoglutarate aminotransferase, EC 2.6.1.1, 2.6.1.57, 2.6.1.27
   2-Oxoglutarate + L-Phenylalanine <=> L-Glutamate + Phenylpyruvate  (cytosol)
   Genes: scaffold00014_44365_43208

3. 5-Hydroxy-L-tryptophan:2-oxoglutarate aminotransferase, EC 2.6.1.1, 2.6.1.57, 2.6.1.27
   2-Oxoglutarate + 5-Hydroxy-L-tryptophan <=> L-Glutamate + 5-Hydroxyindolepyruvate  (cytosol)
   Genes: scaffold00014_44365_43208

Subsystem: L-phenylalanine degradation VI (Stickland reaction)